Nitrogen metabolism in Pseudomonas aeruginosa MPAO1 P1
Subsystem of AGORA2 Pseudomonas aeruginosa MPAO1 P1, a genome-scale metabolic model of Pseudomonas aeruginosa MPAO1 P1, version 2.01. It holds 14 reactions and 9 genes.
Reactions are grouped by the subsystem they have in other AGORA2 strains.

1. N-(Carboxyaminomethyl)urea aminohydrolase (CAMUAH)
   2 H+ + N-(Carboxyaminomethyl)urea ⇌ CO2 + N-(Aminomethyl)urea  (cytoplasm)
   Genes: WP_003114681.1 or O1O_RS54290

2. N-(Aminomethyl)urea aminohydrolase (AMUAH)
   H2O + N-(Aminomethyl)urea ⇌ N-(Hydroxymethyl)urea + Ammonium  (cytoplasm)
   Genes: WP_003114681.1 or O1O_RS54290

3. carbamate hydro-lyase (CBMTHL), EC 4.2.1.104
   Cyanate + H2O → Carbamate  (cytoplasm)
   Genes: WP_003088707.1 or O1O_RS56165

4. carbamate hydro-lyase (CBMTHL2), EC 4.2.1.104
   Carbamate + 2 H+ ⇌ CO2 + Ammonium  (cytoplasm)
   Genes: WP_003088707.1 or O1O_RS56165

5. Cyanate C-N-lyase (CYNTCNL)
   Cyanate + H+ + Bicarbonate ⇌ Carbamate + CO2  (cytoplasm)
   Genes: WP_003088707.1 or O1O_RS56165

6. Nitrogen:(NAD) oxidoreductase (N2O-forming) (N2OFO), EC 1.7.2.4
   H+ + Nitrous oxide + NADH → H2O + Nitrogen + NAD+  (cytoplasm)
   Genes: O1O_RS38090

7. Cytochrome cd1 nitrite reductase (EC:1.7.2.1) (NIR)
   Ferricytochrome c + H2O + Nitric oxide ⇌ Ferrocytochrome C + 2 H+ + Nitrite  (cytoplasm)
   Genes: 1131757.3.1945_47.peg

8. nitric oxide dioxygenase (NODOx), EC 1.14.12.17
   NADH + 2 Nitric oxide + 2 O2 → H+ + NAD+ + 2 Nitrate  (cytoplasm)
   Genes: 1131757.3.2247_88.peg

9. nitrate reductase NADH (NTRARx), EC 1.7.1.1
   H+ + NADH + Nitrate → H2O + NAD+ + Nitrite  (cytoplasm)
   Genes: 1131757.3.2585_34.peg

10. nitrate reductase NADPH (NTRARy), EC 1.7.1.3
   H+ + NADPH + Nitrate → H2O + NADP+ + Nitrite  (cytoplasm)
   Genes: 1131757.3.2585_34.peg

11. nitric oxide dioxygenase (NODOy), EC 1.14.12.17
   NADPH + 2 Nitric oxide + 2 O2 → H+ + NADP+ + 2 Nitrate  (cytoplasm)
   Genes: 1131757.3.2247_88.peg

12. Ureidoglycolate hydrolase (UGLYCH), EC 3.5.3.19
   H2O + 2 H+ + (-)-Ureidoglycolate → CO2 + glyoxylate + 2 Ammonium  (cytoplasm)
   Genes: O1O_RS54295

13. Nitrous-oxide:(acceptor) oxidoreductase (NO-forming), periplasmatic (N2OOpp)
   Menaquinol 8 [cytoplasm] + 2 Nitric oxide [periplasm] ⇌ H2O [periplasm] + Menaquinone 8 [cytoplasm] + Nitrous oxide [periplasm]

14. Nitrous-oxide reductase (Menaquinol), periplasmatic (N2Ormqpp)
   Menaquinone 8 [cytoplasm] + Nitrous oxide [periplasm] → H2O [periplasm] + Menaquinol 8 [cytoplasm] + Nitrogen [periplasm]